One subsystem of KBase model GCF_000331735.1, a genome-scale metabolic model of Myxococcus stipitatus DSM 14675: 11 reactions and 9 genes.
The model file names no subsystems; reactions are grouped by the subsystem or pathway that their identifiers have in BiGG, VMH, KEGG or MetaCyc, so a group may be only a fragment of its pathway.

1. CoA:apo-[acyl-carrier-protein] pantetheinephosphotransferase, EC 2.7.8.-, 2.7.8.7
   CoA + apo-ACP <-> Adenosine 3-5-bisphosphate + ACP  (cytosol)
   Genes: MYSTI_RS24085

2. ATP:pantothenate 4'-phosphotransferase, EC 2.7.1.33
   ATP + PAN <-> ADP + H+ + 4-phosphopantothenate  (cytosol)
   Genes: MYSTI_RS18820 or MYSTI_RS13175

3. (R)-4'-Phosphopantothenate:L-cysteine ligase, EC 6.3.2.5
   CTP + L-Cysteine + 4-phosphopantothenate -> PPi + CMP + 2 H+ + (R)-4'-Phosphopantothenoyl-L-cysteine  (cytosol)
   Genes: MYSTI_RS24210

4. N-[(R)-4'-Phosphopantothenoyl]-L-cysteine carboxy-lyase, EC 4.1.1.36
   H+ + (R)-4'-Phosphopantothenoyl-L-cysteine -> CO2 + Phosphopantetheine  (cytosol)
   Genes: MYSTI_RS24210

5. ATP:pantetheine-4'-phosphate adenylyltransferase, EC 2.7.7.3
   ATP + Phosphopantetheine <-> PPi + Dephospho-CoA  (cytosol)
   Genes: MYSTI_RS29380 and MYSTI_RS22540

6. ATP:dephospho-CoA 3'-phosphotransferase, EC 2.7.1.24
   ATP + Dephospho-CoA -> ADP + CoA + H+  (cytosol)
   Genes: MYSTI_RS17220

7. (R)-4'-Phosphopantothenate:L-cysteine ligase, EC 6.3.2.5, 6.3.2.51
   ATP + L-Cysteine + 4-phosphopantothenate -> PPi + AMP + 2 H+ + (R)-4'-Phosphopantothenoyl-L-cysteine  (cytosol)
   Genes: MYSTI_RS24210

8. (R)-Pantoate:NADP+ 2-oxidoreductase, EC 1.1.1.169
   NADP + Pantoate <-> NADPH + H+ + 2-Dehydropantoate  (cytosol)
   Genes: MYSTI_RS17830

9. 5,10-Methylenetetrahydrofolate:3-methyl-2-oxobutanoate hydroxymethyltransferase, EC 2.1.2.11
   H2O + 3-Methyl-2-oxobutanoate + 5-10-Methylenetetrahydrofolate <-> Tetrahydrofolate + 2-Dehydropantoate  (cytosol)
   Genes: MYSTI_RS11570

10. 2,3-Dihydroxy-3-methylbutanoate:NADP+ oxidoreductase (isomerizing), EC 1.1.1.86
   NADPH + H+ + ALCTT -> NADP + 2,3-Dihydroxy-isovalerate  (cytosol)

11. 2,3-Dihydroxy-3-methylbutanoate hydro-lyase, EC 4.2.1.9
   2,3-Dihydroxy-isovalerate -> H2O + 3-Methyl-2-oxobutanoate  (cytosol)

Genes: MYSTI_RS24210, MYSTI_RS17220, MYSTI_RS29380, MYSTI_RS22540, MYSTI_RS24085, MYSTI_RS18820, MYSTI_RS13175, MYSTI_RS17830, MYSTI_RS11570

Subsystem: Pantothenate and CoA biosynthesis